Microbial metabolism in diverse environments - Methylovulum psychrotolerans (part 2 of 2)
KEGG pathway mpsy01120
Organism: Methylovulum psychrotolerans (Prokaryotes > Bacteria > other Gammaproteobacteria > Methylovulum)
Derived from the reference map by orthology, which does not show that the pathway is active here.

## Further reactions
* Acetylene <=> Ethylene. Acetylene + Reduced ferredoxin + 2 H+ + ATP + H2O <=> Ethylene + Oxidized ferredoxin + ADP + Orthophosphate (R05496, EC 1.18.6.1). Catalysed by nitrogenase molybdenum-iron protein alpha chain: nifD (CEK71_01055); nitrogenase iron protein NifH: nifH (CEK71_01050); nitrogenase molybdenum-iron protein beta chain: nifK (CEK71_01060).
* Glycolate <=> Glyoxylate. Glycolate + Oxygen <=> Glyoxylate + Hydrogen peroxide (R00475, EC 1.1.3.15). Catalysed by glycolate dehydrogenase iron-sulfur subunit: CEK71_08785, CEK71_14660.
* Glycolate <=> Glyoxylate. Glycolate + Acceptor <=> Glyoxylate + Reduced acceptor (R00476, EC 1.1.99.14). Catalysed by glycolate dehydrogenase iron-sulfur subunit: CEK71_08785, CEK71_14660.
* Pyruvate <=> Phosphoenolpyruvate. ATP + Pyruvate <=> ADP + Phosphoenolpyruvate (R00200, EC 2.7.1.40). Catalysed by pyruvate kinase: pyk (CEK71_15555).
* Pyruvate <=> Acetyl-CoA. Pyruvate + CoA + NAD+ <=> Acetyl-CoA + CO2 + NADH + H+ (R00209, EC 1.2.1.104). Catalysed by pyruvate dehydrogenase E1 component: aceE (CEK71_07005); dihydrolipoyl dehydrogenase: lpdA (CEK71_03210), lpdA (CEK71_06995); pyruvate dehydrogenase E2 component (dihydrolipoyllysine-residue acetyltransferase): aceF (CEK71_07000).
* Succinate semialdehyde <=> Succinate. Succinate semialdehyde + NAD+ + H2O <=> Succinate + NADH + H+ (R00713, EC 1.2.1.16). Catalysed by succinate-semialdehyde dehydrogenase / glutarate-semialdehyde dehydrogenase: CEK71_11450.
* Succinate semialdehyde <=> Succinate. Succinate semialdehyde + NADP+ + H2O <=> Succinate + NADPH + H+ (R00714, EC 1.2.1.16, 1.2.1.79). Catalysed by succinate-semialdehyde dehydrogenase / glutarate-semialdehyde dehydrogenase: CEK71_11450.
* L-Glutamate <=> L-Glutamine. 2 L-Glutamate + NADP+ <=> L-Glutamine + 2-Oxoglutarate + NADPH + H+ (R00114, EC 1.4.1.13). Catalysed by glutamate synthase (NADPH) large chain: CEK71_16525.
* L-Glutamate <=> 2-Oxoglutarate. L-Glutamate + NAD+ + H2O <=> 2-Oxoglutarate + Ammonia + NADH + H+ (R00243, EC 1.4.1.2). Catalysed by glutamate dehydrogenase: CEK71_13065.
* 2-Oxoglutarate <=> Succinyl-CoA. 2-Oxoglutarate + CoA + NAD+ <=> Succinyl-CoA + CO2 + NADH + H+ (R08549, EC 1.2.1.105). Catalysed by 2-oxoglutarate dehydrogenase E1 component: CEK71_03220; dihydrolipoyl dehydrogenase: lpdA; 2-oxoglutarate dehydrogenase E2 component (dihydrolipoamide succinyltransferase): CEK71_03215.
* L-Glutamate <=> L-Glutamyl-tRNA(Glu). tRNA(Glu) + L-Glutamate + ATP <=> L-Glutamyl-tRNA(Glu) + Diphosphate + AMP (R05578, EC 6.1.1.17). Catalysed by glutamyl-tRNA synthetase: CEK71_14190.
* L-Glutamyl-tRNA(Glu) <=> (S)-4-Amino-5-oxopentanoate. L-Glutamyl-tRNA(Glu) + NADPH + H+ <=> (S)-4-Amino-5-oxopentanoate + tRNA(Glu) + NADP+ (R04109, EC 1.2.1.70). Catalysed by glutamyl-tRNA reductase: CEK71_19860.
* (S)-4-Amino-5-oxopentanoate <=> 5-Aminolevulinate. 5-Aminolevulinate <=> (S)-4-Amino-5-oxopentanoate (R02272, EC 5.4.3.8). Catalysed by glutamate-1-semialdehyde 2,1-aminomutase: hemL (CEK71_10560).
* 5-Aminolevulinate <=> Porphobilinogen. 2 5-Aminolevulinate <=> Porphobilinogen + 2 H2O (R00036, EC 4.2.1.24). Catalysed by porphobilinogen synthase: CEK71_15160.
* Porphobilinogen <=> Hydroxymethylbilane. 4 Porphobilinogen + H2O <=> Hydroxymethylbilane + 4 Ammonia (R00084, EC 2.5.1.61). Catalysed by hydroxymethylbilane synthase: CEK71_07280.
* Hydroxymethylbilane <=> Uroporphyrinogen III. Hydroxymethylbilane <=> Uroporphyrinogen III + H2O (R03165, EC 4.2.1.75). Catalysed by uroporphyrinogen-III synthase: CEK71_07275.
* Uroporphyrinogen III <=> Precorrin 2. 2 S-Adenosyl-L-methionine + Uroporphyrinogen III <=> 2 S-Adenosyl-L-homocysteine + Precorrin 2 (R03194, EC 2.1.1.107). Catalysed by uroporphyrin-III C-methyltransferase / precorrin-2 dehydrogenase / sirohydrochlorin ferrochelatase: cobA (CEK71_00320); uroporphyrin-III C-methyltransferase: CEK71_07270.
* Precorrin 2 <=> Sirohydrochlorin. Precorrin 2 + NAD+ <=> Sirohydrochlorin + NADH + H+ (R03947, EC 1.3.1.76). Catalysed by uroporphyrin-III C-methyltransferase / precorrin-2 dehydrogenase / sirohydrochlorin ferrochelatase: cobA.
* Isocitrate <=> 2-Oxoglutarate. Isocitrate + NAD+ <=> 2-Oxoglutarate + CO2 + NADH + H+ (R00709, EC 1.1.1.41). Catalysed by isocitrate dehydrogenase (NAD+): CEK71_20855.
* 3-Phospho-D-glycerate <=> 3-Phosphonooxypyruvate. 3-Phospho-D-glycerate + NAD+ <=> 3-Phosphonooxypyruvate + NADH + H+ (R01513, EC 1.1.1.95). Catalysed by D-3-phosphoglycerate dehydrogenase / 2-oxoglutarate reductase: CEK71_03765.
* D-Fructose 6-phosphate <=> D-Erythrose 4-phosphate. D-Fructose 6-phosphate + Orthophosphate <=> Acetyl phosphate + D-Erythrose 4-phosphate + H2O (R00761, EC 4.1.2.22). Catalysed by xylulose-5-phosphate/fructose-6-phosphate phosphoketolase: CEK71_11415, CEK71_17655.
* D-Fructose 6-phosphate <=> D-Fructose 1,6-bisphosphate. Diphosphate + D-Fructose 6-phosphate <=> Orthophosphate + D-Fructose 1,6-bisphosphate (R00764, EC 2.7.1.90). Catalysed by diphosphate-dependent phosphofructokinase: CEK71_18260.
* D-Ribose 5-phosphate <=> 5-Phospho-alpha-D-ribose 1-diphosphate. ATP + D-Ribose 5-phosphate <=> AMP + 5-Phospho-alpha-D-ribose 1-diphosphate (R01049, EC 2.7.6.1). Catalysed by ribose-phosphate pyrophosphokinase: CEK71_19885.
* Glutaconyl-1-CoA <=> Crotonoyl-CoA. Glutaconyl-1-CoA <=> Crotonoyl-CoA + CO2 (R03028, EC 1.3.8.6, 7.2.4.5). Catalysed by carboxybiotin decarboxylase: CEK71_09570.
* D-Lysine <=> 6-Amino-2-oxohexanoate. D-Lysine + 2-Oxo acid <=> 6-Amino-2-oxohexanoate + D-Amino acid (R02851, EC 2.6.1.21). Catalysed by D-alanine transaminase: CEK71_11940.
* L-Serine <=> O-Acetyl-L-serine. L-Serine + Acetyl-CoA <=> O-Acetyl-L-serine + CoA (R00586, EC 2.3.1.30). Catalysed by serine O-acetyltransferase: cysE (CEK71_02090), CEK71_07900, cysE (CEK71_18905), CEK71_20380.
* L-Serine <=> 5,10-Methylenetetrahydromethanopterin. L-Serine + 5,6,7,8-Tetrahydromethanopterin <=> 5,10-Methylenetetrahydromethanopterin + Glycine + H2O (R09099, EC 2.1.2.1). Catalysed by glycine hydroxymethyltransferase: glyA.
* 5,10-Methylenetetrahydromethanopterin <=> 5,10-Methenyltetrahydromethanopterin. 5,10-Methylenetetrahydromethanopterin + NADP+ <=> 5,10-Methenyltetrahydromethanopterin + NADPH (R08059, EC 1.5.1.-). Catalysed by methylenetetrahydrofolate/methylenetetrahydromethanopterin dehydrogenase (NADP+): CEK71_10730; methylene-tetrahydromethanopterin dehydrogenase: CEK71_02175, CEK71_02180.
* 2-Phospho-D-glycerate <=> 3-Phospho-D-glycerate (R01518, EC 5.4.2.12). Catalysed by 2,3-bisphosphoglycerate-independent phosphoglycerate mutase: CEK71_15230.
* alpha-D-Glucose 6-phosphate <=> beta-D-Fructose 6-phosphate (R02740, EC 5.3.1.9). Catalysed by glucose-6-phosphate isomerase: CEK71_04780.
* 4-Hydroxybenzoate <=> Phenol. 4-Hydroxybenzoate <=> Phenol + CO2 (R01238, EC 4.1.1.61). Catalysed by flavin prenyltransferase: CEK71_10325.
* Formate <=> CO2. Formate + NAD+ <=> H+ + CO2 + NADH (R00519, EC 1.17.1.9). Catalysed by formate dehydrogenase: CEK71_13410; formate dehydrogenase major subunit: CEK71_07710; formate dehydrogenase iron-sulfur subunit: CEK71_07715; formate dehydrogenase subunit delta: CEK71_07700; formate dehydrogenase subunit gamma: CEK71_07720.
* Formylmethanofuran <=> Formate. Formylmethanofuran + H2O <=> Formate + Methanofuran (R08060, EC 1.2.7.12). Catalysed by formylmethanofuran dehydrogenase subunit B: CEK71_00110.
* Formaldehyde <=> 5,10-Methylenetetrahydromethanopterin. 5,6,7,8-Tetrahydromethanopterin + Formaldehyde <=> 5,10-Methylenetetrahydromethanopterin + H2O (R08058, EC 4.2.1.147). Catalysed by 5,6,7,8-tetrahydromethanopterin hydro-lyase: fae (CEK71_02655), fae (CEK71_20175).
* L-Aspartate 4-semialdehyde <=> (2S,4S)-4-Hydroxy-2,3,4,5-tetrahydrodipicolinate. L-Aspartate 4-semialdehyde + Pyruvate <=> (2S,4S)-4-Hydroxy-2,3,4,5-tetrahydrodipicolinate + H2O (R10147, EC 4.3.3.7). Catalysed by 4-hydroxy-tetrahydrodipicolinate synthase: CEK71_03260.
* L-2,4-Diaminobutanoate <=> 1,3-Diaminopropane. L-2,4-Diaminobutanoate <=> 1,3-Diaminopropane + CO2 (R07650, EC 4.1.1.86). Catalysed by L-2,4-diaminobutyrate decarboxylase: CEK71_09710.
* Urea <=> HCO3- + Ammonia. Urea + 2 H2O <=> HCO3- + 2 Ammonia (R13420, EC 3.5.1.5). Catalysed by urease subunit alpha: ureC (CEK71_06040); urease subunit beta: CEK71_06045; urease subunit gamma: ureA (CEK71_06050).
* Ammonia <=> L-Glutamine. ATP + L-Glutamate + Ammonia <=> ADP + Orthophosphate + L-Glutamine (R00253, EC 6.3.1.2). Catalysed by glutamine synthetase: glnA (CEK71_10615), CEK71_11090.
* O-Succinyl-L-homoserine + Hydrogen sulfide <=> L-Homocysteine + Succinate (R01288, EC 2.5.1.-). Catalysed by O-succinylhomoserine sulfhydrylase: CEK71_02455.
* Hydrogen sulfide <=> Polysulfide. n Hydrogen sulfide + n Quinone <=> Polysulfide + n Hydroquinone (R10152, EC 1.8.5.4). Catalysed by sulfide:quinone oxidoreductase: CEK71_02250, CEK71_16190.
* S-Sulfanylglutathione <=> Sulfite. S-Sulfanylglutathione + Oxygen + H2O <=> Glutathione + Sulfite (R08678, EC 1.13.11.18). Catalysed by sulfur dioxygenase: CEK71_05820.
* Nitrogen <=> Ammonia. 16 ATP + Nitrogen + 8 Reduced ferredoxin + 8 H+ + 16 H2O <=> 16 Orthophosphate + 16 ADP + 8 Oxidized ferredoxin + 2 Ammonia + Hydrogen (R05185, EC 1.18.6.1). Catalysed by nitrogenase molybdenum-iron protein alpha chain: nifD; nitrogenase iron protein NifH: nifH; nitrogenase molybdenum-iron protein beta chain: nifK.
* Thiosulfate <=> Sulfite. Thiosulfate + Cyanide ion <=> Sulfite + Thiocyanate (R01931, EC 2.8.1.1). Catalysed by thiosulfate/3-mercaptopyruvate sulfurtransferase: CEK71_07345; thiosulfate sulfurtransferase: CEK71_06435.
* D-Glucose 1-phosphate <=> UDP-glucose. UTP + D-Glucose 1-phosphate <=> Diphosphate + UDP-glucose (R00289, EC 2.7.7.9). Catalysed by UTP--glucose-1-phosphate uridylyltransferase: galU (CEK71_12070).
* UDP-glucose <=> UDP-glucuronate. UDP-glucose + H2O + 2 NAD+ <=> UDP-glucuronate + 2 NADH + 2 H+ (R00286, EC 1.1.1.22). Catalysed by UDPglucose 6-dehydrogenase: CEK71_02860.
* O-Phospho-L-serine <=> L-Serine. O-Phospho-L-serine + H2O <=> L-Serine + Orthophosphate (R00582, EC 3.1.3.3). Catalysed by phosphoserine phosphatase: CEK71_03760.
* Ethanol <=> Acetaldehyde. Ethanol + NADP+ <=> Acetaldehyde + NADPH + H+ (R00746, EC 1.1.1.2). Catalysed by alcohol dehydrogenase (NADP+): CEK71_15145.
* Ethanol <=> Acetaldehyde. Ethanol + NAD+ <=> Acetaldehyde + NADH + H+ (R00754, EC 1.1.1.1). Catalysed by alcohol dehydrogenase, propanol-preferring: CEK71_11435.
* D-Fructose 1-phosphate <=> Glycerone phosphate. D-Fructose 1-phosphate <=> Glycerone phosphate + D-Glyceraldehyde (R02568, EC 4.1.2.13). Catalysed by fructose-bisphosphate aldolase, class II: CEK71_00405.
* D-Glucose 1-phosphate <=> alpha-D-Glucose. D-Glucose 1-phosphate + H2O <=> alpha-D-Glucose + Orthophosphate (R00947, EC 3.1.3.10). Catalysed by glucose-1-phosphatase: CEK71_18665.
* beta-D-Glucose <=> beta-D-Glucose 6-phosphate. ATP + beta-D-Glucose <=> ADP + beta-D-Glucose 6-phosphate (R01600, EC 2.7.1.2). Catalysed by glucokinase: glk (CEK71_11075).
* alpha-D-Glucose <=> alpha-D-Glucose 6-phosphate. ATP + alpha-D-Glucose <=> ADP + alpha-D-Glucose 6-phosphate (R01786, EC 2.7.1.2). Catalysed by glucokinase: glk.
* D-Glucose 1-phosphate <=> alpha-D-Glucose 6-phosphate (R00959, EC 5.4.2.2). Catalysed by phosphoglucomutase: CEK71_00565.
* 2,4,6/3,5-Pentahydroxycyclohexanone <=> 3D-3,5/4-Trihydroxycyclohexane-1,2-dione. 2,4,6/3,5-Pentahydroxycyclohexanone <=> 3D-3,5/4-Trihydroxycyclohexane-1,2-dione + H2O (R02782, EC 4.2.1.44). Catalysed by inosose dehydratase: iolE (CEK71_08020).
* Benzoyl phosphate <=> Benzoate. Benzoyl phosphate + H2O <=> Benzoate + Orthophosphate (R01421, EC 3.6.1.7). Catalysed by acylphosphatase: CEK71_18235.
* Cholesterol <=> Cholest-4-en-3-one. Cholesterol + Oxygen <=> Cholest-4-en-3-one + Hydrogen peroxide (R01459, EC 1.1.3.6). Catalysed by cholesterol oxidase: CEK71_06290.
* L-Homoserine <=> O-Phospho-L-homoserine. ATP + L-Homoserine <=> ADP + O-Phospho-L-homoserine (R01771, EC 2.7.1.39). Catalysed by homoserine kinase type II: CEK71_11410.
* O-Phospho-L-homoserine <=> L-Threonine. O-Phospho-L-homoserine + H2O <=> L-Threonine + Orthophosphate (R01466, EC 4.2.3.1). Catalysed by threonine synthase: CEK71_03180.
* L-Homoserine <=> L-Aspartate 4-semialdehyde. L-Homoserine + NAD+ <=> L-Aspartate 4-semialdehyde + NADH + H+ (R01773, EC 1.1.1.3). Catalysed by homoserine dehydrogenase: CEK71_03175.
* L-Homoserine <=> L-Aspartate 4-semialdehyde. L-Homoserine + NADP+ <=> L-Aspartate 4-semialdehyde + NADPH + H+ (R01775, EC 1.1.1.3). Catalysed by homoserine dehydrogenase: CEK71_03175.
* L-Homoserine <=> O-Succinyl-L-homoserine. Succinyl-CoA + L-Homoserine <=> CoA + O-Succinyl-L-homoserine (R01777, EC 2.3.1.46). Catalysed by homoserine O-succinyltransferase/O-acetyltransferase: CEK71_12390.
* N-Succinyl-LL-2,6-diaminoheptanedioate <=> LL-2,6-Diaminoheptanedioate. N-Succinyl-LL-2,6-diaminoheptanedioate + H2O <=> Succinate + LL-2,6-Diaminoheptanedioate (R02734, EC 3.5.1.18). Catalysed by succinyl-diaminopimelate desuccinylase: dapE (CEK71_10985).
* meso-2,6-Diaminoheptanedioate <=> L-Lysine. meso-2,6-Diaminoheptanedioate <=> L-Lysine + CO2 (R00451, EC 4.1.1.20). Catalysed by diaminopimelate decarboxylase: lysA (CEK71_13220).
* O-Phospho-L-serine <=> 3-Phosphonooxypyruvate. O-Phospho-L-serine + 2-Oxoglutarate <=> 3-Phosphonooxypyruvate + L-Glutamate (R04173, EC 2.6.1.52). Catalysed by phosphoserine aminotransferase: CEK71_16080.
* 2,3,4,5-Tetrahydrodipicolinate <=> (2S,4S)-4-Hydroxy-2,3,4,5-tetrahydrodipicolinate. 2,3,4,5-Tetrahydrodipicolinate + NAD+ + H2O <=> (2S,4S)-4-Hydroxy-2,3,4,5-tetrahydrodipicolinate + NADH + H+ (R04198, EC 1.17.1.8). Catalysed by 4-hydroxy-tetrahydrodipicolinate reductase: CEK71_07675.
* 2,3,4,5-Tetrahydrodipicolinate <=> (2S,4S)-4-Hydroxy-2,3,4,5-tetrahydrodipicolinate. 2,3,4,5-Tetrahydrodipicolinate + NADP+ + H2O <=> (2S,4S)-4-Hydroxy-2,3,4,5-tetrahydrodipicolinate + NADPH + H+ (R04199, EC 1.17.1.8). Catalysed by 4-hydroxy-tetrahydrodipicolinate reductase: CEK71_07675.
* 2,3,4,5-Tetrahydrodipicolinate <=> N-Succinyl-2-L-amino-6-oxoheptanedioate. Succinyl-CoA + 2,3,4,5-Tetrahydrodipicolinate + H2O <=> CoA + N-Succinyl-2-L-amino-6-oxoheptanedioate (R04365, EC 2.3.1.117). Catalysed by 2,3,4,5-tetrahydropyridine-2,6-dicarboxylate N-succinyltransferase: dapD (CEK71_05075).
* N-Succinyl-LL-2,6-diaminoheptanedioate <=> N-Succinyl-2-L-amino-6-oxoheptanedioate. N-Succinyl-LL-2,6-diaminoheptanedioate + 2-Oxoglutarate <=> N-Succinyl-2-L-amino-6-oxoheptanedioate + L-Glutamate (R04475, EC 2.6.1.17). Catalysed by acetylornithine/N-succinyldiaminopimelate aminotransferase: CEK71_20470; N-succinyldiaminopimelate aminotransferase: dapC (CEK71_05080).
* 2-Chloroethanol <=> Chloroacetaldehyde. 2-Chloroethanol + 2 Ferricytochrome cL <=> Chloroacetaldehyde + 2 Ferrocytochrome cL + 2 H+ (R09128, EC 1.1.2.7). Catalysed by methanol dehydrogenase (cytochrome c) subunit 1: CEK71_12435; methanol dehydrogenase (cytochrome c) subunit 2: CEK71_12450.
* trans-3-Chloro-2-propene-1-ol <=> trans-3-Chloroallyl aldehyde. trans-3-Chloro-2-propene-1-ol + NAD+ <=> trans-3-Chloroallyl aldehyde + NADH + H+ (R05233, EC 1.1.1.1). Catalysed by alcohol dehydrogenase, propanol-preferring: CEK71_11435.
* cis-3-Chloro-2-propene-1-ol <=> cis-3-Chloroallyl aldehyde. cis-3-Chloro-2-propene-1-ol + NAD+ <=> cis-3-Chloroallyl aldehyde + NADH + H+ (R05234, EC 1.1.1.1). Catalysed by alcohol dehydrogenase, propanol-preferring: CEK71_11435.
* Phenylpropanoate <=> cis-3-(Carboxy-ethyl)-3,5-cyclo-hexadiene-1,2-diol. Phenylpropanoate + Oxygen + NADH + H+ <=> cis-3-(Carboxy-ethyl)-3,5-cyclo-hexadiene-1,2-diol + NAD+ (R06782, EC 1.14.12.19). Catalysed by 3-phenylpropionate/trans-cinnamate dioxygenase ferredoxin component: CEK71_00210.
* Urea-1-carboxylate <=> CO2. Urea-1-carboxylate + H2O <=> 2 CO2 + 2 Ammonia (R00005, EC 3.5.1.54). Catalysed by allophanate hydrolase: atzF (CEK71_06110).
* Biuret <=> Urea-1-carboxylate. Biuret + H2O <=> Urea-1-carboxylate + Ammonia (R05563, EC 3.5.1.84). Catalysed by biuret amidohydrolase: CEK71_06105.
* 1-Hydroxymethylnaphthalene <=> 1-Naphthaldehyde. 1-Hydroxymethylnaphthalene + NAD+ <=> 1-Naphthaldehyde + NADH + H+ (R06917, EC 1.1.1.1). Catalysed by alcohol dehydrogenase, propanol-preferring: CEK71_11435.
* (2-Naphthyl)methanol <=> 2-Naphthaldehyde. (2-Naphthyl)methanol + NAD+ <=> 2-Naphthaldehyde + NADH + H+ (R06927, EC 1.1.1.1). Catalysed by alcohol dehydrogenase, propanol-preferring: CEK71_11435.
* Trinitrotoluene <=> 4-Hydroxylamino-2,6-dinitrotoluene. Trinitrotoluene + 2 NADPH + 2 H+ <=> 4-Hydroxylamino-2,6-dinitrotoluene + 2 NADP+ + H2O (R08014, EC 1.-.-.-). Catalysed by N-ethylmaleimide reductase: CEK71_08145.
* 2,4-Diamino-6-nitrotoluene <=> 2,4-Diamino-6-hydroxylaminotoluene (R08034, EC 1.12.99.6). Catalysed by hydrogenase large subunit: CEK71_19165; hydrogenase small subunit: CEK71_19160; uptake hydrogenase small subunit: CEK71_07410; uptake hydrogenase large subunit: CEK71_07405, CEK71_19210.
* Trinitrotoluene <=> 4-Hydroxylamino-2,6-dinitrotoluene. Trinitrotoluene + 2 NADH + 2 H+ <=> 4-Hydroxylamino-2,6-dinitrotoluene + 2 NAD+ + H2O (R08017, EC 1.-.-.-). Catalysed by N-ethylmaleimide reductase: CEK71_08145.
* Trinitrotoluene <=> 2-Hydroxylamino-4,6-dinitrotoluene. Trinitrotoluene + 2 NADH + 2 H+ <=> 2-Hydroxylamino-4,6-dinitrotoluene + 2 NAD+ + H2O (R08042, EC 1.-.-.-). Catalysed by N-ethylmaleimide reductase: CEK71_08145.
* Ethanol <=> Acetaldehyde. Ethanol + 2 Ferricytochrome cL <=> Acetaldehyde + 2 Ferrocytochrome cL + 2 H+ (R09127, EC 1.1.2.7). Catalysed by methanol dehydrogenase (cytochrome c) subunit 1: CEK71_12435; methanol dehydrogenase (cytochrome c) subunit 2: CEK71_12450.
* Methanesulfonic acid <=> Sulfite. Methanesulfonic acid + Reduced FMN + Oxygen <=> FMN + Sulfite + H2O + Formaldehyde (R10206, EC 1.14.14.34, 1.14.14.5). Catalysed by FMN reductase: msuE (CEK71_11265); alkanesulfonate monooxygenase: ssuD (CEK71_11235).

## Other genes on the map
* moxJ (CEK71_12440): methanol oxidation system protein MoxJ [K16254]
* CEK71_20835: amino acid ABC transporter substrate-binding protein [K16254]
* moxG (CEK71_12445): cytochrome c(L), periplasmic [K16255]
* CEK71_12470: nonribosomal peptide synthetase MxaA [K16256]
* CEK71_12475: hypothetical protein [K16257]
* CEK71_12480: MxaK protein [K16258]
* CEK71_12485: MxaL protein [K16259]
* CEK71_12425: MxaD protein [K16260]
* sfnG (CEK71_11270): dimethyl sulfone monooxygenase SfnG [K17228; EC 1.14.14.35]

## Modules complete in this genome
* Pentose phosphate pathway, oxidative phase, glucose-6P => ribulose-5P (M00006)
* Pentose phosphate pathway, non-oxidative phase, fructose-6P => ribose-5P (M00007)
* Entner-Doudoroff pathway, glucose-6P => glyceraldehyde-3P + pyruvate (M00008)
* Assimilatory sulfate reduction, sulfate => H2S (M00176)
* Pentose phosphate pathway, archaea, fructose-6P => ribose-5P (M00580)
* CAM (Crassulacean acid metabolism), dark (M00168)
* Nitrogen fixation, nitrogen => ammonia (M00175)
